CDP-diacylglycerol biosynthesis II in an organism or community that the file does not name
Subsystem of output_orthofinder_from_LF82 (PaulineGHG/aucomana), a genome-scale metabolic model of an organism or community that the file does not name. It holds 4 reactions and 4 genes.

1. glycerol-3-phosphate dehydrogenase [Nad(P)+]
   glycerone phosphate + NAD(P)H + H+ → sn-glycerol 3-phosphate + NAD(P)+  (cytosol)
   Genes: SF3647

2. glycerol-3-phosphate acyltransferase
   an acyl-[acyl-carrier protein] + sn-glycerol 3-phosphate → a 1-acyl-sn-glycerol 3-phosphate + a soluble [acyl-carrier protein]  (cytosol)
   Genes: SF4164

3. 1-acyl-sn-glycerol-3-phosphate acyltransferase
   an acyl-[acyl-carrier protein] + a 1-acyl-sn-glycerol 3-phosphate → a 1,2-diacyl-sn-glycerol 3-phosphate + a soluble [acyl-carrier protein]  (cytosol)
   Genes: SF3062

4. Phosphatidate cytidylyltransferase
   H+ + CTP + a 1,2-diacyl-sn-glycerol 3-phosphate → a CDP-diacylglycerol + diphosphate  (cytosol)
   Genes: SF0165

Genes: SF3062, SF0165, SF3647, SF4164